blankName (saracardoso/Metabolic_Models): Androgen metabolism
Organism: Homo sapiens
29 reactions and 23 genes.

reaction | equation | compartment | EC | gene rule | PMID
MAR01945 | H+ + NADPH + O2 + pregnenolone → 17alpha-hydroxypregnenolone + H2O + NADP+ | endoplasmic reticulum | 1.14.99.9 | CYP17A1 | - Closed in the default model.
MAR01960 | 17alpha-hydroxypregnenolone + NADPH + O2 → acetate + dehydroepiandrosterone + H2O + NADP+ | endoplasmic reticulum | 1.14.99.- | CYP17A1 or BCO2 | 7578007, 10049998, 7578007, 10049998 Closed in the default model.
MAR01968 | dehydroepiandrosterone + NAD+ → 5-androstene-3,17-dione + H+ + NADH | endoplasmic reticulum | 1.1.1.145 | HSD3B1 or HSD3B2 | - Closed in the default model.
MAR01971 | 5-androstene-3,17-dione + H+ + NAD+ → 4-androstene-3,17-dione + NADH | endoplasmic reticulum | 5.3.3.1 | HSD3B1 or HSD3B2 | 2243100, 9536209 Closed in the default model.
MAR01974 | 4-androstene-3,17-dione + H+ + NADPH → NADP+ + testosterone | endoplasmic reticulum | 1.1.1.62, 1.1.1.64 | HSD17B6 or HSD17B2 or HSD17B1 or HSD17B3 or HSD17B7 or HSD17B12 or AKR1C3 or HSD17B11 or HSD17B8 | 10049998 Closed in the default model.
MAR01977 | H+ + NADPH + testosterone → 5-alpha-dihydrotestosterone + NADP+ | endoplasmic reticulum | 1.3.1.22 | SRD5A3 or SRD5A1 or SRD5A2 | 2339109, 1944596, 9208814, 17986282, 9536209 Closed in the default model.
MAR02015 | 4-androstene-3,17-dione + H+ + NADPH ⇌ 5alpha-androstane-3,17-dione + NADP+ | endoplasmic reticulum | 1.3.1.22 | SRD5A3 or SRD5A1 or SRD5A2 | -
MAR02017 | 5alpha-androstane-3,17-dione + H+ + NADH → androsterone + NAD+ | endoplasmic reticulum | 1.1.1.209, 1.1.1.213, 1.1.1.50 | AKR1C2 or AKR1C1 or AKR1C3 or AKR1C4 | - Closed in the default model.
MAR02019 | 5alpha-androstane-3,17-dione + H+ + NADPH → androsterone + NADP+ | endoplasmic reticulum | 1.1.1.209, 1.1.1.213, 1.1.1.50 | AKR1C2 or AKR1C1 or AKR1C3 or AKR1C4 | - Closed in the default model.
MAR02020 | androsterone sulfate + H2O ⇌ androsterone + H+ + sulfate | cytosol | 3.1.6.2 | STS | 2969800
MAR02025 | 5-alpha-dihydrotestosterone + H+ + sulfate → 5alpha-dihydrotestosterone-sulfate + H2O | cytosol | 3.1.6.2 | STS | 11886493 Closed in the default model.
MAR01944 | H+ + NADPH + O2 + pregnenolone → 17alpha-hydroxypregnenolone + H2O + NADP+ | cytosol | 1.14.99.9 | CYP17A1 | 10406467
MAR01958 | 17alpha-hydroxypregnenolone + 2 H+ + 2 NADPH + O2 → acetaldehyde + dehydroepiandrosterone + 2 H2O + 2 NADP+ | cytosol | 4.1.2.30 | CYP17A1 | 10406467, 9536209
MAR01967 | dehydroepiandrosterone + NAD+ → 5-androstene-3,17-dione + H+ + NADH | cytosol | 1.1.1.145 | HSD3B1 or HSD3B2 | - Closed in the default model.
MAR01970 | 5-androstene-3,17-dione + H+ + NAD+ → 4-androstene-3,17-dione + NADH | cytosol | 5.3.3.1 | HSD3B1 or HSD3B2 | 2243100, 9536209 Closed in the default model.
MAR01973 | 4-androstene-3,17-dione + H+ + NADPH → NADP+ + testosterone | cytosol | 1.1.1.62, 1.1.1.64 | HSD17B6 or HSD17B2 or HSD17B1 or HSD17B3 or HSD17B7 or HSD17B12 or AKR1C3 or HSD17B11 or HSD17B8 | 2197970, 8547185, 8075637, 9536209, 10049998
MAR01976 | H+ + NADPH + testosterone → 5-alpha-dihydrotestosterone + NADP+ | cytosol | 1.3.1.22 | SRD5A3 or SRD5A1 or SRD5A2 | 2339109, 1944596, 9208814, 17986282, 9536209
MAR01978 | 5-alpha-dihydrotestosterone + H+ + NADPH ⇌ 5alpha-androstane-3alpha,17beta-diol + NADP+ | cytosol | 1.1.1.50 | AKR1C4 | 11134149, 10487690
MAR02014 | 4-androstene-3,17-dione + H+ + NADPH ⇌ 5alpha-androstane-3,17-dione + NADP+ | cytosol | 1.3.1.3, 1.3.99.6 | AKR1D1 | -
MAR02016 | 5alpha-androstane-3,17-dione + H+ + NADH → androsterone + NAD+ | cytosol | 1.1.1.209, 1.1.1.213, 1.1.1.50 | AKR1C2 or AKR1C1 or AKR1C3 or AKR1C4 | - Closed in the default model.
MAR02018 | 5alpha-androstane-3,17-dione + H+ + NADPH → androsterone + NADP+ | cytosol | 1.1.1.209, 1.1.1.213, 1.1.1.50 | AKR1C2 or AKR1C1 or AKR1C3 or AKR1C4 | - Closed in the default model.
MAR01969 | dehydroepiandrosterone + PAPS → dehydroepiandrosterone sulfate + H+ + PAP | cytosol | 2.8.2.4 | SULT1E1 | 7589785, 10049998
MAR01959 | 17alpha-hydroxypregnenolone + NADPH + O2 → acetate + dehydroepiandrosterone + H2O + NADP+ | cytosol | 1.14.99.- | CYP17A1 or BCO2 | 7578007, 10049998, 7578007, 10049998 Closed in the default model.
MAR01962 | 17alpha-hydroxypregnenolone + PAPS → 17alpha-hydroxypregnenolone sulfate + H+ + PAP | cytosol | 2.8.2.2 | SULT2B1 | 1606923, 10049998
MAR01963 | 17alpha-hydroxypregnenolone sulfate + H2O → 17alpha-hydroxypregnenolone + H+ + sulfate | cytosol | 3.1.6.2 | STS | 1606923, 10049998 Closed in the default model.
MAR01982 | 17alpha-hydroxypregnenolone + NAD+ → H+ + NADH + pregn-5-ene-3,20-dione-17-ol | cytosol | 1.1.1.145 | HSD3B1 or HSD3B2 | 2243100, 2770297, 1944309, 12832414 Closed in the default model.
MAR01983 | pregn-5-ene-3,20-dione-17-ol → 17alpha-hydroxyprogesterone | cytosol | 5.3.3.1 | HSD3B1 or HSD3B2 | 2243100 Closed in the default model.
MAR01952 | PAPS + pregnenolone → H+ + PAP + pregnenolone sulfate | cytosol | 2.8.2.2 | SULT2B1 | -
MAR01953 | H2O + pregnenolone sulfate → H+ + pregnenolone + sulfate | cytosol | 3.1.6.2 | STS | 10049998, 1606923 Closed in the default model.

Genes: CYP17A1, SULT2B1, STS, BCO2, HSD3B1, HSD3B2, SULT1E1, HSD17B6, HSD17B2, HSD17B1, HSD17B3, HSD17B7, HSD17B12, AKR1C3, HSD17B11, HSD17B8, SRD5A3, SRD5A1, SRD5A2, AKR1C4, AKR1D1, AKR1C2, AKR1C1